Vitamin B12 metabolism in Streptococcus agalactiae LMG 15091
Subsystem of AGORA2 Streptococcus agalactiae LMG 15091, a genome-scale metabolic model of Streptococcus agalactiae LMG 15091, version 2.01. It holds 10 reactions.

1. Cobinamide adenyltransferase, EC 2.5.1.17
   ATP + Cobinamide + proton ⇌ Adenosyl cobinamide + triphosphate(5-)  (cytosol)

2. Adenosyl cobinamide kinase, EC 2.7.1.156
   Adenosyl cobinamide + ATP → Adenosyl cobinamide phosphate + ADP + proton  (cytosol)

3. Adenosyl cobinamide phosphate guanyltransferase, EC 2.7.1.156
   Adenosyl cobinamide phosphate + GTP + proton → Adenosine-GDP-cobinamide + Diphosphate  (cytosol)

4. Adenosylcobalamin 5-phosphate synthase, EC 3.1.3.73
   Adenosine-GDP-cobinamide + N1-(alpha-D-ribosyl)-5,6-dimethylbenzimidazole → Adenosylcobalamin + GMP + proton  (cytosol)

5. Oxygen Independent coproporphyrinogen-III oxidase, EC 1.3.99.22
   2 S-Adenosyl-L-methionine + Coproporphyrinogen III → 2 Carbon dioxide + 2 5-Deoxyadenosine + 2 L-methionine + Protoporphyrinogen IX  (cytosol)

6. protoporphyrinogen oxidase (anaerobic), EC 1.3.3.4
   3 Fumarate + Protoporphyrinogen IX → Protoporphyrin + 3 Succinate  (cytosol)

7. alpha-ribazole 5-phosphate phosphatase, EC 3.1.3.-
   N1-(5-Phospho-alpha-D-ribosyl)-5,6-dimethylbenzimidazole + Water → hydrogenphosphate + N1-(alpha-D-ribosyl)-5,6-dimethylbenzimidazole  (cytosol)

8. uroporphyrinogen methyltransferase, EC 2.1.1.107
   2 S-Adenosyl-L-methionine + Uroporphyrinogen III → 2 S-Adenosyl-L-homocysteine + dihydrosirohydrochlorin + proton  (cytosol)

9. sirohydrochlorin dehydrogenase (NAD), EC 1.3.1.76, 2.1.1.107
   dihydrosirohydrochlorin + Nicotinamide adenine dinucleotide → proton + Nicotinamide adenine dinucleotide - reduced + sirohydrochlorin  (cytosol)

10. sirohydrochlorin ferrochelatase, EC 2.1.1.107, 1.3.1.76, 4.99.1.4
   Fe2+ + sirohydrochlorin → 3 proton + Siroheme  (cytosol)